One subsystem of bin15.mdl (vicru93/Community-scale-metabolic-modelling-in-AD), a genome-scale metabolic model of an organism or community that the file does not name: 3 reactions and 8 genes.
The model file names no subsystems; reactions are grouped by the subsystem or pathway that their identifiers have in BiGG, VMH, KEGG or MetaCyc, so a group may be only a fragment of its pathway.

1. myo-Inositol:NAD+ 2-oxidoreductase, EC 1.1.1.18
   NAD + L-Inositol ⇌ NADH + H+ + 2-Inosose  (cytosol)
   Genes: bin15_SPAdes_re-assembly_contigs.fa_assembly.RAST.CDS.2360_mRNA and bin15_SPAdes_re-assembly_contigs.fa_assembly.RAST.CDS.2360
   Rhea 16952; KEGG R01183; MetaNetX MNXR100842

2. dTTP:alpha-D-glucose-1-phosphate thymidylyltransferase, EC 2.7.7.24
   Glucose-1-phosphate + TTP → PPi + dTDPglucose  (cytosol)
   Genes: bin15_SPAdes_re-assembly_contigs.fa_assembly.RAST.CDS.1636 and bin15_SPAdes_re-assembly_contigs.fa_assembly.RAST.CDS.1636_mRNA
   Rhea 15228; KEGG R02328; MetaNetX MNXR140045, MNXR141930

3. ATP:D-glucose 6-phosphotransferase, EC 2.7.1.1, 2.7.1.2
   ATP + D-Glucose ⇌ ADP + H+ + D-glucose-6-phosphate  (cytosol)
   Genes: bin15_SPAdes_re-assembly_contigs.fa_assembly.RAST.CDS.2600 and bin15_SPAdes_re-assembly_contigs.fa_assembly.RAST.CDS.700 and bin15_SPAdes_re-assembly_contigs.fa_assembly.RAST.CDS.700_mRNA and bin15_SPAdes_re-assembly_contigs.fa_assembly.RAST.CDS.2600_mRNA
   Rhea 17828; KEGG R00299; MetaNetX MNXR140070, MNXR100612

Genes: bin15_SPAdes_re-assembly_contigs.fa_assembly.RAST.CDS.2360_mRNA, bin15_SPAdes_re-assembly_contigs.fa_assembly.RAST.CDS.2360, bin15_SPAdes_re-assembly_contigs.fa_assembly.RAST.CDS.1636, bin15_SPAdes_re-assembly_contigs.fa_assembly.RAST.CDS.1636_mRNA, bin15_SPAdes_re-assembly_contigs.fa_assembly.RAST.CDS.2600, bin15_SPAdes_re-assembly_contigs.fa_assembly.RAST.CDS.700, bin15_SPAdes_re-assembly_contigs.fa_assembly.RAST.CDS.700_mRNA, bin15_SPAdes_re-assembly_contigs.fa_assembly.RAST.CDS.2600_mRNA

Subsystem: Streptomycin biosynthesis